Pathway: Flagellar assembly - Chlamydia trachomatis RC-F/69
KEGG pathway ctcf02040
Organism: Chlamydia trachomatis RC-F/69 (Prokaryotes > Bacteria > Chlamydiota > Chlamydia)
Genes are placed on KEGG's reference pathway by orthology. The organism may not use every step.
Class: Cellular Processes > Cell motility

## Genes
- CTRC69_03830: type III secretion system protein [K02409]
- CTRC69_03825: hypothetical protein [K02411]
- CTRC69_03820: type III secretion system ATPase [K02412; EC 7.4.2.8]
- CTRC69_03580: type III secretion system protein [K02417]
- CTRC69_00320: type III secretion system protein [K02400]
- CTRC69_03260: RNA polymerase sigma factor [K03086]
- CTRC69_03230: RNA polymerase factor sigma-54 [K03092]
- CTRC69_00325: RNA polymerase sigma factor sigma-28 [K02405]
